One subsystem of AGORA2 Acinetobacter calcoaceticus TG19588, a genome-scale metabolic model of Acinetobacter calcoaceticus TG19588, version 2.01: 14 reactions and 28 genes.

reaction | equation | compartment | EC | gene rule | PMID
3, 4-Dihydroxyphenylethyleneglycol:NAD+ Oxidoreductase | 3,4-Dihydroxymandelaldehyde + proton + Nicotinamide adenine dinucleotide - reduced <-> 3,4-Dihydroxyphenylethyleneglycol + Nicotinamide adenine dinucleotide | cytosol | 1.1.1.1 | DY143_RS12905 or B790_RS0109310 or B790_RS0117590 or B790_RS0116120 or B790_RS0109025 or B790_RS0100715 | -
4- (2-Aminoethyl)-1, 2-Benzenediol:Oxygen Oxidoreductase (Deaminating) (Flavin-Containing) | Dopamine + Water + O2 -> 3,4-Dihydroxyphenylacetaldehyde + Hydrogen peroxide + Ammonium | cytosol | 1.4.3.21, 1.4.3.4, 1.4.9.2, 1.4.99.4 | DY143_RS17725 | -
5 carboxymethyl 2 hydroxymuconate delta isomerase | 5-Carboxymethyl-2-hydroxymuconate <-> 5-Carboxy-2-oxohept-3-enedioate | cytosol | 5.3.3.10 | B790_RS0109300 | -
Arogenate dehydrogenase (NAD+) | L-Arogenate + Nicotinamide adenine dinucleotide <-> Carbon dioxide + Nicotinamide adenine dinucleotide - reduced + L-tyrosine | cytosol | 1.3.1.43 | 1221294.3.2039_23.peg | -
Tyrosine Transaminase | 2-Oxoglutarate + L-tyrosine <-> 3-(4-hydroxyphenyl)pyruvate + L-glutamate | cytosol | 2.6.1.1, 2.6.1.5, 2.6.1.57, 2.6.1.9 | 1221294.3.1285_20.peg or 1221294.3.1580_21.peg or 1221294.3.1581_21.peg or 1221294.3.1727_21.peg or 1221294.3.2062_21.peg or 1221294.3.3101_21.peg or 1221294.3.3169_21.peg or 1221294.3.3580_16.peg or 1221294.3.580_21.peg or 1221294.3.616_21.peg or 1221294.3.629_21.peg or 1221294.3.721_21.peg | -
4-Hydroxyphenylpyruvate:Oxygen Oxidoreductase | 3-(4-hydroxyphenyl)pyruvate + O2 -> Carbon dioxide + homogentisate | cytosol | 1.13.11.27 | (WP_017388898.1 or B790_RS0116015) or (B790_RS0116015 or WP_017388898.1) | -
indolepyruvate ferredoxin oxidoreductase (hydroxyphenylpyvurate) | 3-(4-hydroxyphenyl)pyruvate + Coenzyme A + Oxidized ferredoxin + proton <-> Carbon dioxide + Reduced ferredoxin + 4-Hydroxyphenylacetyl-CoA | cytosol | 1.2.7.8 | - | -
phenylacetate-CoA ligase (hydroxyphenylacetate) | 4-hydroxyphenylacetate + ATP + Coenzyme A <-> AMP + 4-Hydroxyphenylacetyl-CoA + Diphosphate | cytosol | 6.2.1.- | - | -
Methylamine Oxidase | Water + methylammonium + O2 -> formaldehyde + Hydrogen peroxide + Ammonium | cytosol | 1.4.3.6 | DY143_RS17725 | -
3-Maleylpyruvate cis-trans-isomerase | Maleylpyruvate <-> 3-Fumarylpyruvate | cytosol | - | DY143_RS02820 | -
prephenate dehydrogenase | Nicotinamide adenine dinucleotide + Prephenate -> 3-(4-hydroxyphenyl)pyruvate + Carbon dioxide + Nicotinamide adenine dinucleotide - reduced | cytosol | 1.3.1.12 | 1221294.3.2039_23.peg | -
PrephenateNADP+ oxidoreductase(decarboxylating) | Nicotinamide adenine dinucleotide phosphate + Prephenate -> 3-(4-hydroxyphenyl)pyruvate + Carbon dioxide + Nicotinamide adenine dinucleotide phosphate - reduced | cytosol | 1.3.1.13 | B790_RS0110345 | -
ATP:[protein]-L-tyrosine O-phosphotransferase (receptor-type) | ATP + proton + Protein tyrosine <-> Protein Tyrosine Phosphate + ADP | cytosol | - | phoR or DY143_RS09050 | -
Tyramine:Oxygen Oxidoreductase (Deaminating) (Flavin-Containing) (Cytosol) | Water + O2 + Tyramine -> (4-hydroxyphenyl)acetaldehyde + Hydrogen peroxide + Ammonium | cytosol | 1.4.3.21, 1.4.3.4, 1.4.9.2, 1.4.99.4 | B790_RS0100180 or DY143_RS17725 | -

Genes: DY143_RS12905, B790_RS0109310, B790_RS0117590, B790_RS0116120, B790_RS0109025, B790_RS0100715, WP_017388898.1, B790_RS0116015, DY143_RS17725, B790_RS0109300, 1221294.3.2039_23.peg, DY143_RS02820, B790_RS0110345, phoR, DY143_RS09050, B790_RS0100180, 1221294.3.1285_20.peg, 1221294.3.1580_21.peg, 1221294.3.1581_21.peg, 1221294.3.1727_21.peg, 1221294.3.2062_21.peg, 1221294.3.3101_21.peg, 1221294.3.3169_21.peg, 1221294.3.3580_16.peg, 1221294.3.580_21.peg, 1221294.3.616_21.peg, 1221294.3.629_21.peg, 1221294.3.721_21.peg

Subsystem: Tyrosine metabolism